1496.5993.PATRIC.KEGGprot.bhi (csbl/cdifficile_diet_interactions): Ascorbate and aldarate metabolism
Organism: an organism or community that the file does not name
5 reactions and 15 genes.
The model file names no subsystems; reactions are grouped by the subsystem or pathway that their identifiers have in BiGG, VMH, KEGG or MetaCyc, so a group may be only a fragment of its pathway.
Gene identifiers with a prefix, such as sga:GALLO_2114, appear to be sequence matches in KEGG and can belong to other species.

reaction | equation | compartment | EC | gene rule | PMID
rxn07486_c: rxn07486 | L-Ascorbate + Protein N-pros-phosphohistidine <=> L-Ascorbate 6-phosphate + Protein histidine | cytosol | 2.7.1.69 | sga:GALLO_2114 or cdf:CD630_36290 or stb:SGPB_1907 or cdf:CD630_36300 or dpm:FNV33_02195 or bcir:C2I06_15950 or cdf:CD630_25550 or crn:CAR_c15250 or pih:UB51_09680 or jpo:G7058_03720 or pdc:CDIF630_02804 | -
rxn02122_c: D-Glucuronolactone:NAD+ oxidoreductase | Glucurone + 2 H2O + NAD <=> D-Glucarate + NADH + 3 H+ | cytosol | 1.2.1.3 | cdf:CD630_22060 | -
rxn07490_c: L-Galactose:Nad+ 1-Oxidoreductase | L-Galactose + NAD <=> L-Galactono-1,4-lactone + NADH + H+ | cytosol | 1.1.1.122, 1.1.1.316 | pbk:Back11_08380 or rxy:Rxyl_3006 | -
rxn01990_c: 5-Dehydro-4-deoxy-D-glucarate tartronate-semialdehyde-lyase | 5-Dehydro-4-deoxy-D-glucarate <=> Tartronate semialdehyde + Pyruvate | cytosol | 4.1.2.20 | cdc:CD196_1881 | -
rxn02346_c: rxn02346 | Pyruvate + Tartronate semialdehyde <=> 2-Dehydro-3-deoxy-D-glucarate | cytosol | 4.1.2.20 | cdc:CD196_1881 | -